Fatty acid biosynthesis in Homo sapiens (part 2 of 2)
Subsystem of ecModel (SysBioChalmers/EnzymeConstrained_humanModels), a genome-scale metabolic model of Homo sapiens. It holds 216 reactions and 41 genes.

110. RE3241R (arm)
   H+ + malonyl-CoA + palmitoleoyl-CoA => pmet_RE3241R  (endoplasmic reticulum)
   Genes: ELOVL5 or ELOVL1 or ELOVL6 or ELOVL2

111. RE3241R (No1)
   0.00010288 prot_Q9NYP7 [extracellular] + pmet_RE3241R [endoplasmic reticulum] => CO2 [endoplasmic reticulum] + CoA [endoplasmic reticulum] + 3-Oxo-Cis-9-Octadecenoyl Coenzyme A [endoplasmic reticulum]
   Genes: ELOVL5

112. RE3242R (No1)
   H+ [endoplasmic reticulum] + NADPH [endoplasmic reticulum] + 3-Oxo-Cis-9-Octadecenoyl Coenzyme A [endoplasmic reticulum] + 3.8052e-06 prot_Q9BW60 [extracellular] => NADP+ [endoplasmic reticulum] + 3(S)-Hydroxy-Cis-9-Octadecenoyl Coenzyme A [endoplasmic reticulum]
   Genes: ELOVL1

113. RE3243R (No1)
   3(S)-Hydroxy-Cis-9-Octadecenoyl Coenzyme A [endoplasmic reticulum] + 1.4172e-07 prot_Q9BW60 [extracellular] => H2O [endoplasmic reticulum] + Trans,Cis-2,9-Octadecadienoyl Coenzyme A [endoplasmic reticulum]
   Genes: ELOVL1

114. RE3244R (No1)
   H+ [endoplasmic reticulum] + NADPH [endoplasmic reticulum] + Trans,Cis-2,9-Octadecadienoyl Coenzyme A [endoplasmic reticulum] + 3.8052e-06 prot_Q9BW60 [extracellular] => NADP+ [endoplasmic reticulum] + oleoyl-CoA [endoplasmic reticulum]
   Genes: ELOVL1

115. RE3224R (arm)
   H+ + malonyl-CoA + oleoyl-CoA => pmet_RE3224R  (endoplasmic reticulum)
   Genes: ELOVL5 or ELOVL1 or ELOVL6 or ELOVL2

116. RE3224R (No1)
   0.00010288 prot_Q9NYP7 [extracellular] + pmet_RE3224R [endoplasmic reticulum] => CO2 [endoplasmic reticulum] + CoA [endoplasmic reticulum] + 3-oxo-11-cis-eicosenoyl-CoA [endoplasmic reticulum]
   Genes: ELOVL5

117. RE3227R (No1)
   H+ [endoplasmic reticulum] + NADPH [endoplasmic reticulum] + 3-oxo-11-cis-eicosenoyl-CoA [endoplasmic reticulum] + 3.8052e-06 prot_Q9BW60 [extracellular] => NADP+ [endoplasmic reticulum] + 3(S)-hydroxy-11-cis-eicosenoyl-CoA [endoplasmic reticulum]
   Genes: ELOVL1

118. RE3228R (No1)
   3(S)-hydroxy-11-cis-eicosenoyl-CoA [endoplasmic reticulum] + 1.4172e-07 prot_Q9BW60 [extracellular] => H2O [endoplasmic reticulum] + trans,cis-2,11-eicosadienoyl-CoA [endoplasmic reticulum]
   Genes: ELOVL1

119. RE3229R (No1)
   H+ [endoplasmic reticulum] + NADPH [endoplasmic reticulum] + trans,cis-2,11-eicosadienoyl-CoA [endoplasmic reticulum] + 3.8052e-06 prot_Q9BW60 [extracellular] => (11Z)-eicosenoyl-CoA [endoplasmic reticulum] + NADP+ [endoplasmic reticulum]
   Genes: ELOVL1

120. RE3225R (arm)
   (11Z)-eicosenoyl-CoA + H+ + malonyl-CoA => pmet_RE3225R  (endoplasmic reticulum)
   Genes: ELOVL5 or ELOVL1 or ELOVL6 or ELOVL2

121. RE3225R (No1)
   0.00010288 prot_Q9NYP7 [extracellular] + pmet_RE3225R [endoplasmic reticulum] => CO2 [endoplasmic reticulum] + CoA [endoplasmic reticulum] + 3-oxo-13cis-docosenoyl-CoA [endoplasmic reticulum]
   Genes: ELOVL5

122. RE3230R (No1)
   H+ [endoplasmic reticulum] + NADPH [endoplasmic reticulum] + 3-oxo-13cis-docosenoyl-CoA [endoplasmic reticulum] + 3.8052e-06 prot_Q9BW60 [extracellular] => NADP+ [endoplasmic reticulum] + 3(S)-hydroxy-13-cis-docosenoyl-CoA [endoplasmic reticulum]
   Genes: ELOVL1

123. RE3231R (No1)
   3(S)-hydroxy-13-cis-docosenoyl-CoA [endoplasmic reticulum] + 1.4172e-07 prot_Q9BW60 [extracellular] => H2O [endoplasmic reticulum] + trans,cis-2,13-docosadienoyl-CoA [endoplasmic reticulum]
   Genes: ELOVL1

124. RE3232R (No1)
   H+ [endoplasmic reticulum] + NADPH [endoplasmic reticulum] + trans,cis-2,13-docosadienoyl-CoA [endoplasmic reticulum] + 3.8052e-06 prot_Q9BW60 [extracellular] => (13Z)-docosenoyl-CoA [endoplasmic reticulum] + NADP+ [endoplasmic reticulum]
   Genes: ELOVL1

125. RE3226R (arm)
   (13Z)-docosenoyl-CoA + H+ + malonyl-CoA => pmet_RE3226R  (endoplasmic reticulum)
   Genes: ELOVL5 or ELOVL1 or ELOVL6 or ELOVL2

126. RE3226R (No1)
   0.00010288 prot_Q9NYP7 [extracellular] + pmet_RE3226R [endoplasmic reticulum] => CO2 [endoplasmic reticulum] + CoA [endoplasmic reticulum] + 3-oxo-cis-15-tetracosaenoyl-CoA [endoplasmic reticulum]
   Genes: ELOVL5

127. RE3234R (No1)
   H+ [endoplasmic reticulum] + NADPH [endoplasmic reticulum] + 3-oxo-cis-15-tetracosaenoyl-CoA [endoplasmic reticulum] + 3.8052e-06 prot_Q9BW60 [extracellular] => NADP+ [endoplasmic reticulum] + 3(S)-hydroxy-cis-15-tetracosaenoyl-CoA [endoplasmic reticulum]
   Genes: ELOVL1

128. RE3235R (No1)
   3(S)-hydroxy-cis-15-tetracosaenoyl-CoA [endoplasmic reticulum] + 1.4172e-07 prot_Q9BW60 [extracellular] => H2O [endoplasmic reticulum] + trans,cis-2,15-tetracosadienoyl-CoA [endoplasmic reticulum]
   Genes: ELOVL1

129. RE3236R (No1)
   H+ [endoplasmic reticulum] + NADPH [endoplasmic reticulum] + trans,cis-2,15-tetracosadienoyl-CoA [endoplasmic reticulum] + 3.8052e-06 prot_Q9BW60 [extracellular] => (15Z)-tetracosenoyl-CoA [endoplasmic reticulum] + NADP+ [endoplasmic reticulum]
   Genes: ELOVL1

130. RE3236R (reversible) (No1)
   (15Z)-tetracosenoyl-CoA [endoplasmic reticulum] + NADP+ [endoplasmic reticulum] + 1.4172e-07 prot_Q9BW60 [extracellular] => H+ [endoplasmic reticulum] + NADPH [endoplasmic reticulum] + trans,cis-2,15-tetracosadienoyl-CoA [endoplasmic reticulum]
   Genes: ELOVL1

131. RE3235R (reversible) (No1)
   H2O [endoplasmic reticulum] + trans,cis-2,15-tetracosadienoyl-CoA [endoplasmic reticulum] + 1.4172e-07 prot_Q9BW60 [extracellular] => 3(S)-hydroxy-cis-15-tetracosaenoyl-CoA [endoplasmic reticulum]
   Genes: ELOVL1

132. RE3234R (reversible) (No1)
   NADP+ [endoplasmic reticulum] + 3(S)-hydroxy-cis-15-tetracosaenoyl-CoA [endoplasmic reticulum] + 1.4172e-07 prot_Q9BW60 [extracellular] => H+ [endoplasmic reticulum] + NADPH [endoplasmic reticulum] + 3-oxo-cis-15-tetracosaenoyl-CoA [endoplasmic reticulum]
   Genes: ELOVL1

133. RE3226R (No2)
   0.00010288 prot_Q9BW60 [extracellular] + pmet_RE3226R [endoplasmic reticulum] => CO2 [endoplasmic reticulum] + CoA [endoplasmic reticulum] + 3-oxo-cis-15-tetracosaenoyl-CoA [endoplasmic reticulum]
   Genes: ELOVL1

134. RE3226R (No3)
   0.00010288 prot_Q9H5J4 [extracellular] + pmet_RE3226R [endoplasmic reticulum] => CO2 [endoplasmic reticulum] + CoA [endoplasmic reticulum] + 3-oxo-cis-15-tetracosaenoyl-CoA [endoplasmic reticulum]
   Genes: ELOVL6

135. RE3226R (No4)
   0.00010288 prot_Q9NXB9 [extracellular] + pmet_RE3226R [endoplasmic reticulum] => CO2 [endoplasmic reticulum] + CoA [endoplasmic reticulum] + 3-oxo-cis-15-tetracosaenoyl-CoA [endoplasmic reticulum]
   Genes: ELOVL2

136. RE3232R (reversible) (No1)
   (13Z)-docosenoyl-CoA [endoplasmic reticulum] + NADP+ [endoplasmic reticulum] + 1.4172e-07 prot_Q9BW60 [extracellular] => H+ [endoplasmic reticulum] + NADPH [endoplasmic reticulum] + trans,cis-2,13-docosadienoyl-CoA [endoplasmic reticulum]
   Genes: ELOVL1

137. RE3231R (reversible) (No1)
   H2O [endoplasmic reticulum] + trans,cis-2,13-docosadienoyl-CoA [endoplasmic reticulum] + 1.4172e-07 prot_Q9BW60 [extracellular] => 3(S)-hydroxy-13-cis-docosenoyl-CoA [endoplasmic reticulum]
   Genes: ELOVL1

138. RE3230R (reversible) (No1)
   NADP+ [endoplasmic reticulum] + 3(S)-hydroxy-13-cis-docosenoyl-CoA [endoplasmic reticulum] + 1.4172e-07 prot_Q9BW60 [extracellular] => H+ [endoplasmic reticulum] + NADPH [endoplasmic reticulum] + 3-oxo-13cis-docosenoyl-CoA [endoplasmic reticulum]
   Genes: ELOVL1

139. RE3225R (No2)
   0.00010288 prot_Q9BW60 [extracellular] + pmet_RE3225R [endoplasmic reticulum] => CO2 [endoplasmic reticulum] + CoA [endoplasmic reticulum] + 3-oxo-13cis-docosenoyl-CoA [endoplasmic reticulum]
   Genes: ELOVL1

140. RE3225R (No3)
   0.00010288 prot_Q9H5J4 [extracellular] + pmet_RE3225R [endoplasmic reticulum] => CO2 [endoplasmic reticulum] + CoA [endoplasmic reticulum] + 3-oxo-13cis-docosenoyl-CoA [endoplasmic reticulum]
   Genes: ELOVL6

141. RE3225R (No4)
   0.00010288 prot_Q9NXB9 [extracellular] + pmet_RE3225R [endoplasmic reticulum] => CO2 [endoplasmic reticulum] + CoA [endoplasmic reticulum] + 3-oxo-13cis-docosenoyl-CoA [endoplasmic reticulum]
   Genes: ELOVL2

142. RE3229R (reversible) (No1)
   (11Z)-eicosenoyl-CoA [endoplasmic reticulum] + NADP+ [endoplasmic reticulum] + 1.4172e-07 prot_Q9BW60 [extracellular] => H+ [endoplasmic reticulum] + NADPH [endoplasmic reticulum] + trans,cis-2,11-eicosadienoyl-CoA [endoplasmic reticulum]
   Genes: ELOVL1

143. RE3228R (reversible) (No1)
   H2O [endoplasmic reticulum] + trans,cis-2,11-eicosadienoyl-CoA [endoplasmic reticulum] + 1.4172e-07 prot_Q9BW60 [extracellular] => 3(S)-hydroxy-11-cis-eicosenoyl-CoA [endoplasmic reticulum]
   Genes: ELOVL1

144. RE3227R (reversible) (No1)
   NADP+ [endoplasmic reticulum] + 3(S)-hydroxy-11-cis-eicosenoyl-CoA [endoplasmic reticulum] + 1.4172e-07 prot_Q9BW60 [extracellular] => H+ [endoplasmic reticulum] + NADPH [endoplasmic reticulum] + 3-oxo-11-cis-eicosenoyl-CoA [endoplasmic reticulum]
   Genes: ELOVL1

145. RE3224R (No2)
   0.00010288 prot_Q9BW60 [extracellular] + pmet_RE3224R [endoplasmic reticulum] => CO2 [endoplasmic reticulum] + CoA [endoplasmic reticulum] + 3-oxo-11-cis-eicosenoyl-CoA [endoplasmic reticulum]
   Genes: ELOVL1

146. RE3224R (No3)
   0.00010288 prot_Q9H5J4 [extracellular] + pmet_RE3224R [endoplasmic reticulum] => CO2 [endoplasmic reticulum] + CoA [endoplasmic reticulum] + 3-oxo-11-cis-eicosenoyl-CoA [endoplasmic reticulum]
   Genes: ELOVL6

147. RE3224R (No4)
   0.00010288 prot_Q9NXB9 [extracellular] + pmet_RE3224R [endoplasmic reticulum] => CO2 [endoplasmic reticulum] + CoA [endoplasmic reticulum] + 3-oxo-11-cis-eicosenoyl-CoA [endoplasmic reticulum]
   Genes: ELOVL2

148. RE3244R (reversible) (No1)
   NADP+ [endoplasmic reticulum] + oleoyl-CoA [endoplasmic reticulum] + 0.0037037 prot_Q9BW60 [extracellular] => H+ [endoplasmic reticulum] + NADPH [endoplasmic reticulum] + Trans,Cis-2,9-Octadecadienoyl Coenzyme A [endoplasmic reticulum]
   Genes: ELOVL1

149. RE3243R (reversible) (No1)
   H2O [endoplasmic reticulum] + Trans,Cis-2,9-Octadecadienoyl Coenzyme A [endoplasmic reticulum] + 1.4172e-07 prot_Q9BW60 [extracellular] => 3(S)-Hydroxy-Cis-9-Octadecenoyl Coenzyme A [endoplasmic reticulum]
   Genes: ELOVL1

150. RE3242R (reversible) (No1)
   NADP+ [endoplasmic reticulum] + 3(S)-Hydroxy-Cis-9-Octadecenoyl Coenzyme A [endoplasmic reticulum] + 1.4172e-07 prot_Q9BW60 [extracellular] => H+ [endoplasmic reticulum] + NADPH [endoplasmic reticulum] + 3-Oxo-Cis-9-Octadecenoyl Coenzyme A [endoplasmic reticulum]
   Genes: ELOVL1

151. RE3241R (No2)
   0.00010288 prot_Q9BW60 [extracellular] + pmet_RE3241R [endoplasmic reticulum] => CO2 [endoplasmic reticulum] + CoA [endoplasmic reticulum] + 3-Oxo-Cis-9-Octadecenoyl Coenzyme A [endoplasmic reticulum]
   Genes: ELOVL1

152. RE3241R (No3)
   0.00010288 prot_Q9H5J4 [extracellular] + pmet_RE3241R [endoplasmic reticulum] => CO2 [endoplasmic reticulum] + CoA [endoplasmic reticulum] + 3-Oxo-Cis-9-Octadecenoyl Coenzyme A [endoplasmic reticulum]
   Genes: ELOVL6

153. RE3241R (No4)
   0.00010288 prot_Q9NXB9 [extracellular] + pmet_RE3241R [endoplasmic reticulum] => CO2 [endoplasmic reticulum] + CoA [endoplasmic reticulum] + 3-Oxo-Cis-9-Octadecenoyl Coenzyme A [endoplasmic reticulum]
   Genes: ELOVL2

154. RE0572, EC 1.3.1.93
   H+ + NADPH + (2E)-docosenoyl-CoA => NADP+ + docosanoyl-CoA  (nucleus)
   Genes: CINP

155. RE0573, EC 2.3.1.199
   H+ + docosanoyl-CoA + malonyl-CoA => CoA + CO2 + 3-oxotetracosanoyl-CoA  (nucleus)
   Genes: HIRIP3

156. RE0572N (reversible), EC 1.3.1.93
   NADP+ + docosanoyl-CoA => H+ + NADPH + (2E)-docosenoyl-CoA  (nucleus)
   Genes: CINP

157. RE0582, EC 2.7.4.9
   3-hydroxyoctadecanoyl-CoA => H2O + (2E)-octadecenoyl-CoA  (nucleus)
   Genes: HIRIP3

158. RE0583, EC 2.7.4.6
   H+ + NADPH + (2E)-octadecenoyl-CoA => NADP+ + stearoyl-CoA  (nucleus)
   Genes: ANAPC11

159. RE0583N (reversible), EC 2.7.4.6
   NADP+ + stearoyl-CoA => H+ + NADPH + (2E)-octadecenoyl-CoA  (nucleus)
   Genes: ANAPC11

160. RE0582N (reversible), EC 2.7.4.9
   H2O + (2E)-octadecenoyl-CoA => 3-hydroxyoctadecanoyl-CoA  (nucleus)
   Genes: HIRIP3

161. Palmitoyl Coenzyme A Hydrolase (arm)
   H2O + stearoyl-CoA => pmet_RE0344M  (mitochondria)
   Genes: ACOT7 or ACOT2

162. Palmitoyl Coenzyme A Hydrolase (No1)
   0.01462 prot_O00154 [extracellular] + pmet_RE0344M [mitochondria] => CoA [mitochondria] + H+ [mitochondria] + stearate [mitochondria]
   Genes: ACOT7

163. Palmitoyl Coenzyme A Hydrolase (reversible) (arm)
   CoA + H+ + stearate => pmet_RE0344M_REV  (mitochondria)
   Genes: ACOT7 or ACOT2

164. Palmitoyl Coenzyme A Hydrolase (reversible) (No1)
   8.4175e-07 prot_O00154 [extracellular] + pmet_RE0344M_REV [mitochondria] => H2O [mitochondria] + stearoyl-CoA [mitochondria]
   Genes: ACOT7

165. Palmitoyl Coenzyme A Hydrolase (reversible) (No2)
   8.4175e-07 prot_P49753 [extracellular] + pmet_RE0344M_REV [mitochondria] => H2O [mitochondria] + stearoyl-CoA [mitochondria]
   Genes: ACOT2

166. Palmitoyl Coenzyme A Hydrolase (No2)
   0.01462 prot_P49753 [extracellular] + pmet_RE0344M [mitochondria] => CoA [mitochondria] + H+ [mitochondria] + stearate [mitochondria]
   Genes: ACOT2

167. Palmitoyl Coenzyme A Hydrolase (arm)
   H2O + stearoyl-CoA => pmet_RE0344X  (peroxisome)
   Genes: ACOT8 or BAAT or ACOT4 or ENSG00000276559

168. Palmitoyl Coenzyme A Hydrolase (No1)
   0.00023148 prot_O14734 [extracellular] + pmet_RE0344X [peroxisome] => CoA [peroxisome] + H+ [peroxisome] + stearate [peroxisome]
   Genes: ACOT8

169. Palmitoyl Coenzyme A Hydrolase (reversible) (arm)
   CoA + H+ + stearate => pmet_RE0344X_REV  (peroxisome)
   Genes: ACOT8 or BAAT or ACOT4 or ENSG00000276559

170. Palmitoyl Coenzyme A Hydrolase (reversible) (No1)
   1.5964e-07 prot_O14734 [extracellular] + pmet_RE0344X_REV [peroxisome] => H2O [peroxisome] + stearoyl-CoA [peroxisome]
   Genes: ACOT8

171. Palmitoyl Coenzyme A Hydrolase (reversible) (No2)
   8.4175e-07 prot_Q14032 [extracellular] + pmet_RE0344X_REV [peroxisome] => H2O [peroxisome] + stearoyl-CoA [peroxisome]
   Genes: BAAT

172. Palmitoyl Coenzyme A Hydrolase (reversible) (No3)
   8.4175e-07 prot_Q8N9L9 [extracellular] + pmet_RE0344X_REV [peroxisome] => H2O [peroxisome] + stearoyl-CoA [peroxisome]
   Genes: ACOT4

173. Palmitoyl Coenzyme A Hydrolase (No2)
   0.01462 prot_Q14032 [extracellular] + pmet_RE0344X [peroxisome] => CoA [peroxisome] + H+ [peroxisome] + stearate [peroxisome]
   Genes: BAAT

174. Palmitoyl Coenzyme A Hydrolase (No3)
   0.01462 prot_Q8N9L9 [extracellular] + pmet_RE0344X [peroxisome] => CoA [peroxisome] + H+ [peroxisome] + stearate [peroxisome]
   Genes: ACOT4

175. Palmitoyl Coenzyme A Hydrolase (arm)
   eicosanoyl-CoA + H2O => pmet_RE0577M  (mitochondria)
   Genes: ACOT7 or ACOT2

176. Palmitoyl Coenzyme A Hydrolase (No1)
   8.4175e-07 prot_O00154 [extracellular] + pmet_RE0577M [mitochondria] => CoA [mitochondria] + H+ [mitochondria] + eicosanoate [mitochondria]
   Genes: ACOT7

177. Palmitoyl Coenzyme A Hydrolase (reversible) (arm)
   CoA + H+ + eicosanoate => pmet_RE0577M_REV  (mitochondria)
   Genes: ACOT7 or ACOT2

178. Palmitoyl Coenzyme A Hydrolase (reversible) (No1)
   8.4175e-07 prot_O00154 [extracellular] + pmet_RE0577M_REV [mitochondria] => eicosanoyl-CoA [mitochondria] + H2O [mitochondria]
   Genes: ACOT7

179. Palmitoyl Coenzyme A Hydrolase (reversible) (No2)
   8.4175e-07 prot_P49753 [extracellular] + pmet_RE0577M_REV [mitochondria] => eicosanoyl-CoA [mitochondria] + H2O [mitochondria]
   Genes: ACOT2

180. Palmitoyl Coenzyme A Hydrolase (No2)
   8.4175e-07 prot_P49753 [extracellular] + pmet_RE0577M [mitochondria] => CoA [mitochondria] + H+ [mitochondria] + eicosanoate [mitochondria]
   Genes: ACOT2

181. Palmitoyl Coenzyme A Hydrolase (arm)
   eicosanoyl-CoA + H2O => pmet_RE0577X  (peroxisome)
   Genes: ACOT8 or BAAT or ACOT4 or ENSG00000276559

182. Palmitoyl Coenzyme A Hydrolase (No1)
   1.5964e-07 prot_O14734 [extracellular] + pmet_RE0577X [peroxisome] => CoA [peroxisome] + H+ [peroxisome] + eicosanoate [peroxisome]
   Genes: ACOT8

183. Palmitoyl Coenzyme A Hydrolase (reversible) (arm)
   CoA + H+ + eicosanoate => pmet_RE0577X_REV  (peroxisome)
   Genes: ACOT8 or BAAT or ACOT4 or ENSG00000276559

184. Palmitoyl Coenzyme A Hydrolase (reversible) (No1)
   1.5964e-07 prot_O14734 [extracellular] + pmet_RE0577X_REV [peroxisome] => eicosanoyl-CoA [peroxisome] + H2O [peroxisome]
   Genes: ACOT8

185. Palmitoyl Coenzyme A Hydrolase (reversible) (No2)
   8.4175e-07 prot_Q14032 [extracellular] + pmet_RE0577X_REV [peroxisome] => eicosanoyl-CoA [peroxisome] + H2O [peroxisome]
   Genes: BAAT

186. Palmitoyl Coenzyme A Hydrolase (reversible) (No3)
   8.4175e-07 prot_Q8N9L9 [extracellular] + pmet_RE0577X_REV [peroxisome] => eicosanoyl-CoA [peroxisome] + H2O [peroxisome]
   Genes: ACOT4

187. Palmitoyl Coenzyme A Hydrolase (No2)
   8.4175e-07 prot_Q14032 [extracellular] + pmet_RE0577X [peroxisome] => CoA [peroxisome] + H+ [peroxisome] + eicosanoate [peroxisome]
   Genes: BAAT

188. Palmitoyl Coenzyme A Hydrolase (No3)
   8.4175e-07 prot_Q8N9L9 [extracellular] + pmet_RE0577X [peroxisome] => CoA [peroxisome] + H+ [peroxisome] + eicosanoate [peroxisome]
   Genes: ACOT4

189. Palmitoyl Coenzyme A Hydrolase (arm)
   docosanoyl-CoA + H2O => pmet_RE0578M  (mitochondria)
   Genes: ACOT7 or ACOT2

190. Palmitoyl Coenzyme A Hydrolase (No1)
   8.4175e-07 prot_O00154 [extracellular] + pmet_RE0578M [mitochondria] => CoA [mitochondria] + H+ [mitochondria] + behenic acid [mitochondria]
   Genes: ACOT7

191. Palmitoyl Coenzyme A Hydrolase (reversible) (arm)
   CoA + H+ + behenic acid => pmet_RE0578M_REV  (mitochondria)
   Genes: ACOT7 or ACOT2

192. Palmitoyl Coenzyme A Hydrolase (reversible) (No1)
   8.4175e-07 prot_O00154 [extracellular] + pmet_RE0578M_REV [mitochondria] => docosanoyl-CoA [mitochondria] + H2O [mitochondria]
   Genes: ACOT7

193. Palmitoyl Coenzyme A Hydrolase (reversible) (No2)
   8.4175e-07 prot_P49753 [extracellular] + pmet_RE0578M_REV [mitochondria] => docosanoyl-CoA [mitochondria] + H2O [mitochondria]
   Genes: ACOT2

194. Palmitoyl Coenzyme A Hydrolase (No2)
   8.4175e-07 prot_P49753 [extracellular] + pmet_RE0578M [mitochondria] => CoA [mitochondria] + H+ [mitochondria] + behenic acid [mitochondria]
   Genes: ACOT2

195. Palmitoyl Coenzyme A Hydrolase (arm)
   docosanoyl-CoA + H2O => pmet_RE0578X  (peroxisome)
   Genes: ACOT8 or BAAT or ACOT4 or ENSG00000276559

196. Palmitoyl Coenzyme A Hydrolase (No1)
   1.5964e-07 prot_O14734 [extracellular] + pmet_RE0578X [peroxisome] => CoA [peroxisome] + H+ [peroxisome] + behenic acid [peroxisome]
   Genes: ACOT8

197. Palmitoyl Coenzyme A Hydrolase (reversible) (arm)
   CoA + H+ + behenic acid => pmet_RE0578X_REV  (peroxisome)
   Genes: ACOT8 or BAAT or ACOT4 or ENSG00000276559

198. Palmitoyl Coenzyme A Hydrolase (reversible) (No1)
   1.5964e-07 prot_O14734 [extracellular] + pmet_RE0578X_REV [peroxisome] => docosanoyl-CoA [peroxisome] + H2O [peroxisome]
   Genes: ACOT8

199. Palmitoyl Coenzyme A Hydrolase (reversible) (No2)
   8.4175e-07 prot_Q14032 [extracellular] + pmet_RE0578X_REV [peroxisome] => docosanoyl-CoA [peroxisome] + H2O [peroxisome]
   Genes: BAAT

200. Palmitoyl Coenzyme A Hydrolase (reversible) (No3)
   8.4175e-07 prot_Q8N9L9 [extracellular] + pmet_RE0578X_REV [peroxisome] => docosanoyl-CoA [peroxisome] + H2O [peroxisome]
   Genes: ACOT4

201. Palmitoyl Coenzyme A Hydrolase (No2)
   8.4175e-07 prot_Q14032 [extracellular] + pmet_RE0578X [peroxisome] => CoA [peroxisome] + H+ [peroxisome] + behenic acid [peroxisome]
   Genes: BAAT

202. Palmitoyl Coenzyme A Hydrolase (No3)
   8.4175e-07 prot_Q8N9L9 [extracellular] + pmet_RE0578X [peroxisome] => CoA [peroxisome] + H+ [peroxisome] + behenic acid [peroxisome]
   Genes: ACOT4

203. Palmitoyl Coenzyme A Hydrolase (arm)
   H2O + tetracosanoyl-CoA => pmet_RE0579M  (mitochondria)
   Genes: ACOT7 or ACOT2

204. Palmitoyl Coenzyme A Hydrolase (No1)
   8.4175e-07 prot_O00154 [extracellular] + pmet_RE0579M [mitochondria] => CoA [mitochondria] + H+ [mitochondria] + lignocerate [mitochondria]
   Genes: ACOT7

205. Palmitoyl Coenzyme A Hydrolase (reversible) (arm)
   CoA + H+ + lignocerate => pmet_RE0579M_REV  (mitochondria)
   Genes: ACOT7 or ACOT2

206. Palmitoyl Coenzyme A Hydrolase (reversible) (No1)
   8.4175e-07 prot_O00154 [extracellular] + pmet_RE0579M_REV [mitochondria] => H2O [mitochondria] + tetracosanoyl-CoA [mitochondria]
   Genes: ACOT7

207. Palmitoyl Coenzyme A Hydrolase (reversible) (No2)
   8.4175e-07 prot_P49753 [extracellular] + pmet_RE0579M_REV [mitochondria] => H2O [mitochondria] + tetracosanoyl-CoA [mitochondria]
   Genes: ACOT2

208. Palmitoyl Coenzyme A Hydrolase (No2)
   8.4175e-07 prot_P49753 [extracellular] + pmet_RE0579M [mitochondria] => CoA [mitochondria] + H+ [mitochondria] + lignocerate [mitochondria]
   Genes: ACOT2

209. Palmitoyl Coenzyme A Hydrolase (arm)
   H2O + tetracosanoyl-CoA => pmet_RE0579X  (peroxisome)
   Genes: ACOT8 or BAAT or ACOT4 or ENSG00000276559

210. Palmitoyl Coenzyme A Hydrolase (No1)
   1.5964e-07 prot_O14734 [extracellular] + pmet_RE0579X [peroxisome] => CoA [peroxisome] + H+ [peroxisome] + lignocerate [peroxisome]
   Genes: ACOT8

211. Palmitoyl Coenzyme A Hydrolase (reversible) (arm)
   CoA + H+ + lignocerate => pmet_RE0579X_REV  (peroxisome)
   Genes: ACOT8 or BAAT or ACOT4 or ENSG00000276559

212. Palmitoyl Coenzyme A Hydrolase (reversible) (No1)
   1.5964e-07 prot_O14734 [extracellular] + pmet_RE0579X_REV [peroxisome] => H2O [peroxisome] + tetracosanoyl-CoA [peroxisome]
   Genes: ACOT8

213. Palmitoyl Coenzyme A Hydrolase (reversible) (No2)
   8.4175e-07 prot_Q14032 [extracellular] + pmet_RE0579X_REV [peroxisome] => H2O [peroxisome] + tetracosanoyl-CoA [peroxisome]
   Genes: BAAT

214. Palmitoyl Coenzyme A Hydrolase (reversible) (No3)
   8.4175e-07 prot_Q8N9L9 [extracellular] + pmet_RE0579X_REV [peroxisome] => H2O [peroxisome] + tetracosanoyl-CoA [peroxisome]
   Genes: ACOT4

215. Palmitoyl Coenzyme A Hydrolase (No2)
   8.4175e-07 prot_Q14032 [extracellular] + pmet_RE0579X [peroxisome] => CoA [peroxisome] + H+ [peroxisome] + lignocerate [peroxisome]
   Genes: BAAT

216. Palmitoyl Coenzyme A Hydrolase (No3)
   8.4175e-07 prot_Q8N9L9 [extracellular] + pmet_RE0579X [peroxisome] => CoA [peroxisome] + H+ [peroxisome] + lignocerate [peroxisome]
   Genes: ACOT4